Phosphatidylethanolamine Biosynthesis PE(20:4(5Z,8Z,11Z,14Z)/16:1(9Z)) (SMP0015552, PW016424)

Organism: Homo sapiens
Category: Metabolite Pathway / Metabolic

Summary:
Phosphatidylethanolamines (PE) are a class of phospholipids that incorporate a phosphoric acid headgroup into a diacylglycerol backbone. They are the second most abundant phospholipid in eukaryotic cell membranes, and contrary to phosphatidylcholine, it is concentrated with phosphatidylserine in the cell membrane's inner leaflet. In Homo sapiens, there exist two phosphatidylethanolamine biosynthesis pathways. In the visualization, all enzymes that are dark green in colour are membrane-localized. The first pathway synthesizes phosphatidylethanolamine from ethanolamine via the Kennedy pathway. First, the cytosol-localized enzyme choline/ethanolamine kinase catalyzes the conversion of choline into phosphocholine. Second, choline-phosphate cytidylyltransferase, localized to the endoplasmic reticulum membrane, catalyzes the conversion of phosphocholine to CDP-choline. Last, choline/ethanolaminephosphotransferase catalyzes phosphatidylcholine biosynthesis from CDP-choline. It requires either magnesium or manganese ions as cofactors. Phosphatidylethanolamine is also synthesized from phosphatidylserine at the mitochondrial inner membrane by phosphatidylserine decarboxylase. Phosphatidylserine, itself, is synthesized using a base-exchange reaction with phosphatidylcholine. This reaction is catalyzed by phosphatidylserine synthase which is located in the endoplasmic reticulum membrane.

Reactions:
1. PC(20:4(5Z,8Z,11Z,14Z)/16:1(9Z)) + L-Serine => Choline + PS(20:4(5Z,8Z,11Z,14Z)/16:1(9Z)); enzyme: Phosphatidylserine synthase 1 (PTDSS1); EC 2.7.8.-
2. PS(20:4(5Z,8Z,11Z,14Z)/16:1(9Z)) => PE(20:4(5Z,8Z,11Z,14Z)/16:1(9Z)) + Carbon dioxide; enzyme: Phosphatidylserine decarboxylase proenzyme (PISD)
3. Ethanolamine + Adenosine triphosphate => Adenosine diphosphate + Hydrogen Ion + O-Phosphoethanolamine; enzyme: Choline kinase alpha (CHKA); EC 2.7.1.82
4. Cytidine triphosphate + O-Phosphoethanolamine => CDP-Ethanolamine + Pyrophosphate; enzyme: Ethanolamine-phosphate cytidylyltransferase (PCYT2); EC 2.7.7.14
5. CDP-Ethanolamine + DG(20:4(5Z,8Z,11Z,14Z)/16:1(9Z)/0:0) => Cytidine monophosphate + PE(20:4(5Z,8Z,11Z,14Z)/16:1(9Z)); enzyme: Choline/ethanolaminephosphotransferase 1 (CEPT1)

Linked pathways:
Phosphatidylcholine Biosynthesis via PC(20:4(5Z,8Z,11Z,14Z)/16:1(9Z))

Proteins:
Phosphatidylserine synthase 1 (PTDSS1, P48651); Phosphatidylserine decarboxylase proenzyme (PISD, Q9UG56); Ethanolamine-phosphate cytidylyltransferase (PCYT2, Q99447); Choline/ethanolaminephosphotransferase 1 (CEPT1, Q9Y6K0); Choline kinase alpha (CHKA, P35790)

Metabolites:
Adenosine diphosphate; Adenosine triphosphate; CDP-Ethanolamine; Carbon dioxide; Choline; Cytidine monophosphate; Cytidine triphosphate; DG(20:4(5Z,8Z,11Z,14Z)/16:1(9Z)/0:0); Ethanolamine; Hydrogen Ion; L-Serine; O-Phosphoethanolamine; PC(20:4(5Z,8Z,11Z,14Z)/16:1(9Z)); PE(20:4(5Z,8Z,11Z,14Z)/16:1(9Z)); PS(20:4(5Z,8Z,11Z,14Z)/16:1(9Z)); Pyrophosphate

References:
PMID 22791820, PMID 10893425, PMID 19915674, PMID 1618328, PMID 16554811, PMID 15489334, PMID 9083101, PMID 14702039